Valine, leucine, and isoleucine metabolism in an organism or community that the file does not name
Subsystem of CP058975 (sDiegoMart/coralme), a genome-scale metabolic model of an organism or community that the file does not name. It holds 17 reactions and 12 genes.
The model file names no subsystems; reactions are grouped by the subsystem or pathway that their identifiers have in BiGG, VMH, KEGG or MetaCyc, so a group may be only a fragment of its pathway.

reaction | equation | compartment | EC | gene rule | PMID
3-hydroxyisobutyryl-CoA hydrolase | H2O + (S)-3-Hydroxyisobutyryl-CoA → H+ + CoA + 3-Hydroxy-2-methylpropanoate | cytosol | 3.1.2.4 | - | -
Acetolactate synthase | H+ + 2 Pyruvate → CO2 + (S)-2-Acetolactate | cytosol | 2.2.1.6 | G_PA14_62150 and G_PA14_62160 | -
Ketol-acid reductoisomerase (2,3-dihydroxy-3-methylbutanoate) | NADP+ + (R)-2,3-Dihydroxy-3-methylbutanoate ⇌ H+ + NADPH + (S)-2-Acetolactate | cytosol | 1.1.1.383, 1.1.1.86 | G_PA14_62130 | -
Acyl CoA dehydrogenase  isobutyryl CoA | O2 + 2 Isobutyryl-CoA → 2 H2O + 2 2-Methylprop-2-enoyl-CoA | cytosol | 1.3.99.2 | G_PA14_31540 | -
Dihydroxy-acid dehydratase (2,3-dihydroxy-3-methylbutanoate) | (R)-2,3-Dihydroxy-3-methylbutanoate → H2O + 3-Methyl-2-oxobutanoate | cytosol | 4.2.1.9 | G_PA14_04630 | -
2-isopropylmalate synthase | H2O + 3-Methyl-2-oxobutanoate + Acetyl-CoA → H+ + CoA + 3-Carboxy-3-hydroxy-4-methylpentanoate | cytosol | 2.3.3.13 | G_PA14_15030 | -
2-isopropylmalate hydratase | H2O + 2-Isopropylmaleate ⇌ 3-Carboxy-3-hydroxy-4-methylpentanoate | cytosol | 4.2.1.33, 4.2.1.35 | G_PA14_23750 and G_PA14_23760 | -
Valine transaminase | 2-Oxoglutarate + L-Valine ⇌ L-Glutamate + 3-Methyl-2-oxobutanoate | cytosol | 2.6.1.42, 2.6.1.6 | G_PA14_66260 | -
Isoleucine transaminase | 2-Oxoglutarate + L-Isoleucine ⇌ L-Glutamate + (S)-3-Methyl-2-oxopentanoate | cytosol | 2.6.1.42 | G_PA14_66260 | -
Leucine transaminase (irreversible) | L-Glutamate + 4-Methyl-2-oxopentanoate → 2-Oxoglutarate + L-Leucine | cytosol | 2.6.1.42, 2.6.1.6, 2.6.1.67 | G_PA14_66260 | -
3-isopropylmalate dehydrogenase | NAD+ + 3-Carboxy-2-hydroxy-4-methylpentanoate → H+ + NADH + 3-Carboxy-4-methyl-2-oxopentanoate | cytosol | 1.1.1.85 | G_PA14_23790 | -
2-Oxo-4-methyl-3-carboxypentanoate decarboxylation | H+ + 3-Carboxy-4-methyl-2-oxopentanoate → CO2 + 4-Methyl-2-oxopentanoate | cytosol | 1.1.1.85 | G_PA_s0001 | -
3-isopropylmalate dehydratase | 3-Carboxy-2-hydroxy-4-methylpentanoate ⇌ H2O + 2-Isopropylmaleate | cytosol | 4.2.1.33, 4.2.1.35 | G_PA14_23750 and G_PA14_23760 | -
L-threonine deaminase | L-Threonine → Ammonium + 2-Oxobutanoate | cytosol | 4.3.1.19 | G_PA14_04320 or G_PA14_04320 | -
2-aceto-2-hydroxybutanoate synthase | H+ + Pyruvate + 2-Oxobutanoate → CO2 + (S)-2-Aceto-2-hydroxybutanoate | cytosol | 2.2.1.6 | G_PA14_62150 and G_PA14_62160 | -
Ketol-acid reductoisomerase (2-Acetolactate) | H+ + NADPH + (S)-2-Aceto-2-hydroxybutanoate ⇌ NADP+ + (R)-2,3-Dihydroxy-3-methylpentanoate | cytosol | 1.1.1.86 | G_PA14_62130 | -
Dihydroxy-acid dehydratase (2,3-dihydroxy-3-methylpentanoate) | (R)-2,3-Dihydroxy-3-methylpentanoate → H2O + (S)-3-Methyl-2-oxopentanoate | cytosol | 4.2.1.9, 4.2.1.96 | G_PA14_04630 | -

Genes: G_PA14_62150, G_PA14_62160, G_PA14_31540, G_PA14_04630, G_PA14_66260, G_PA14_23790, G_PA14_23750, G_PA14_23760, G_PA14_15030, G_PA14_62130, G_PA_s0001, G_PA14_04320